One subsystem of 1080_or_mb1_mdr_rdr_dp_mb2_lib_bz_fix (JorgeAEP/JorgeEspejel_MasterThesis), a genome-scale metabolic model of an organism or community that the file does not name: 95 reactions and 5 genes.
The model file names no subsystems; reactions are grouped by the subsystem or pathway that their identifiers have in BiGG, VMH, KEGG or MetaCyc, so a group may be only a fragment of its pathway.

- 2',3'-Cyclic AMP [extracellular space] ⇌ 2',3'-Cyclic AMP [periplasm]. 23cAMP transport via diffusion (extracellular to periplasm), no gene assigned. MetaNetX MNXR94718.
- 2',3'-Cyclic CMP [extracellular space] ⇌ 2',3'-Cyclic CMP [periplasm]. 23cCMP transport via diffusion (extracellular to periplasm), no gene assigned. MetaNetX MNXR94720.
- 2',3'-Cyclic GMP [extracellular space] ⇌ 2',3'-Cyclic GMP [periplasm]. 23cGMP transport via diffusion (extracellular to periplasm), no gene assigned. MetaNetX MNXR94721.
- 2',3'-Cyclic UMP [extracellular space] ⇌ 2',3'-Cyclic UMP [periplasm]. 23cUMP transport via diffusion (extracellular to periplasm), no gene assigned. MetaNetX MNXR94726.
- 4-Aminobutanoate [extracellular space] ⇌ 4-Aminobutanoate [periplasm]. 4-aminobutyrate transport via diffusion (extracellular to periplasm), no gene assigned. Rhea 35035, 35036; MetaNetX MNXR94993.
- N-Acetyl-D-glucosamine [extracellular space] ⇌ N-Acetyl-D-glucosamine [periplasm]. N-Acetyl-D-glucosamine transport via diffusion (extracellular to periplasm), no gene assigned. MetaNetX MNXR95252.
- Cis-Aconitate [extracellular space] ⇌ Cis-Aconitate [periplasm]. Cisaconitat transport via diffusion extracellular to periplasm, no gene assigned. MetaNetX MNXR95381.
- O-Acetyl-L-serine [extracellular space] ⇌ O-Acetyl-L-serine [periplasm]. O-Acetyl-L-serine transport via diffusion (extracellular to periplasm), no gene assigned. Rhea 29659, 29660; MetaNetX MNXR95416.
- Acetate [extracellular space] ⇌ Acetate [periplasm]. Acetate transport via diffusion (extracellular to periplasm), encoded by NOCFIE_00509 or NOCFIE_01185. Rhea 27814, 27815; MetaNetX MNXR95431.
- N-Acetyl-D-glucosamine(anhydrous)N-Acetylmuramic acid [extracellular space] ⇌ N-Acetyl-D-glucosamine(anhydrous)N-Acetylmuramic acid [periplasm]. GlcNAc-anhMurNAc transport via diffusion (extracellular to periplasm), no gene assigned. MetaNetX MNXR95839.
- Butanesulfonate [extracellular space] ⇌ Butanesulfonate [periplasm]. Butanesulfonate transport via diffusion (extracellular to periplasm), encoded by NOCFIE_00509 or NOCFIE_01185. MetaNetX MNXR96351.
- Butyrate (n-C4:0) [extracellular space] ⇌ Butyrate (n-C4:0) [periplasm]. Butyrate transport via diffusion (extracellular to periplasm), encoded by NOCFIE_00509 or NOCFIE_01185. MetaNetX MNXR96352.
- Calcium [extracellular space] ⇌ Calcium [periplasm]. Calcium (Ca+2) transport via diffusion (extracellular to periplasm) (EC 3.6.3.8), encoded by NOCFIE_00509 or NOCFIE_01185. Rhea 29671, 29672; MetaNetX MNXR96436.
- Cadmium [extracellular space] ⇌ Cadmium [periplasm]. Cadmium (Cd+2) transport via diffusion (extracellular to periplasm), encoded by NOCFIE_00509 or NOCFIE_01185. Rhea 28707, 28708; MetaNetX MNXR96499.
- Cys Gly [extracellular space] ⇌ Cys Gly [periplasm]. L-Cysteinylglycine transport via diffusion (extracellular to periplasm), no gene assigned. MetaNetX MNXR96658.
- Citrate [extracellular space] ⇌ Citrate [periplasm]. Citrate transport via diffusion (extracellular to periplasm), no gene assigned. Rhea 33183, 33184; MetaNetX MNXR96756.
- Cellobiose [extracellular space] ⇌ Cellobiose [periplasm]. Cellobiose transport transport via diffusion extracellular to periplasm, no gene assigned. MetaNetX MNXR96760.
- Chloride [extracellular space] ⇌ Chloride [periplasm]. Chloride (Cl-1) transport via diffusion (extracellular to periplasm), encoded by NOCFIE_00509 or NOCFIE_01185. Rhea 29823, 29824; MetaNetX MNXR96797.
- CO2 [extracellular space] ⇌ CO2 [periplasm]. CO2 transport via diffusion (extracellular to periplasm), encoded by NOCFIE_00509 or NOCFIE_01185 (can also be spontaneous). MetaNetX MNXR96810.
- Co2+ [extracellular space] ⇌ Co2+ [periplasm]. Cobalt (Co+2) transport via diffusion (extracellular to periplasm), encoded by NOCFIE_00509 or NOCFIE_01185. Rhea 28578, 28579; MetaNetX MNXR96821.
- Copper [extracellular space] ⇌ Copper [periplasm]. Copper (Cu+2) transport via diffusion (extracellular to periplasm), encoded by NOCFIE_00509 or NOCFIE_01185. Rhea 28703, 28704; MetaNetX MNXR96951.
- Hydrogen cyanide [extracellular space] ⇌ Hydrogen cyanide [periplasm]. Cyanide transport via diffusion (extracellular to periplasm), no gene assigned. MetaNetX MNXR96957.
- L-Cysteine [extracellular space] ⇌ L-Cysteine [periplasm]. L-cysteine transport via diffusion (extracellular to periplasm), no gene assigned. Rhea 29655, 29656; MetaNetX MNXR97029.
- Cytidine [extracellular space] ⇌ Cytidine [periplasm]. Cytidine transport via diffusion (extracellular to periplasm), no gene assigned. MetaNetX MNXR97043.
- Dihydroxyacetone [extracellular space] ⇌ Dihydroxyacetone [periplasm]. Dihydroxyacetone transport via diffusion (extracellular to periplasm), no gene assigned. MetaNetX MNXR97367.
- Ethanolamine [extracellular space] ⇌ Ethanolamine [periplasm]. Ethanolamine transport via diffusion (extracellular), no gene assigned. Rhea 32747, 32748; MetaNetX MNXR97974.
- Ethanesulfonate [extracellular space] ⇌ Ethanesulfonate [periplasm]. Ethanesulfonate transport via diffusion (extracellular to periplasm), encoded by NOCFIE_00509 or NOCFIE_01185. MetaNetX MNXR97978.
- Ethanol [extracellular space] ⇌ Ethanol [periplasm]. Ethanol transport via diffusion (extracellular to periplasm), encoded by NOCFIE_00509 or NOCFIE_01185. Rhea 35267, 35268; MetaNetX MNXR97980.
- Fe2+ [extracellular space] ⇌ Fe2+ [periplasm]. Iron (II) transport via diffusion (extracellular to periplasm), encoded by NOCFIE_00509 or NOCFIE_01185 or NOCFIE_01940. Rhea 28486, 28487; MetaNetX MNXR99505.
- Iron (Fe3+) [extracellular space] ⇌ Iron (Fe3+) [periplasm]. Iron (III) transport via diffusion (extracellular to periplasm), encoded by NOCFIE_00509 or NOCFIE_01185. Rhea 34971, 34972; MetaNetX MNXR99522.
- Formate [extracellular space] ⇌ Formate [periplasm]. Formate transport via diffusion (extracellular to periplasm), encoded by NOCFIE_00509 or NOCFIE_01185. Rhea 29679, 29680; MetaNetX MNXR99620.
- Sn-Glycero-3-phosphocholine [extracellular space] ⇌ Sn-Glycero-3-phosphocholine [periplasm]. Glycero-3-phosphocholine transport via diffusion (extracellular to periplasm), no gene assigned. Rhea 32911, 32912; MetaNetX MNXR99874.
- Sn-Glycero-3-phosphoethanolamine [extracellular space] ⇌ Sn-Glycero-3-phosphoethanolamine [periplasm]. Glycero-3-phosphoethanolamine transport via diffusion (extracellular to periplasm), no gene assigned. MetaNetX MNXR99884.
- Glycerophosphoglycerol [extracellular space] ⇌ Glycerophosphoglycerol [periplasm]. Glycerophoglycerol transport via diffusion (extracellular to periplasm), no gene assigned. MetaNetX MNXR99886.
- Sn-Glycero-3-phospho-1-inositol [extracellular space] ⇌ Sn-Glycero-3-phospho-1-inositol [periplasm]. Glycero-3-phospho-1-inositol transport via diffusion (extracellular to periplasm), no gene assigned. Rhea 32915, 32916; MetaNetX MNXR99888.
- Glycerophosphoserine [extracellular space] ⇌ Glycerophosphoserine [periplasm]. Glycerophosphserine transport via diffusion (extracellular to periplasm), no gene assigned. MetaNetX MNXR99893.
- D-Galacturonate [extracellular space] ⇌ D-Galacturonate [periplasm]. D-galacturonate transport via diffusion (extracellular to periplasm), encoded by NOCFIE_00509 or NOCFIE_01185. MetaNetX MNXR100021.
- D-Glucuronate [extracellular space] ⇌ D-Glucuronate [periplasm]. D-glucuronat transport via diffusion (extracellular to periplasm), encoded by NOCFIE_00509 or NOCFIE_01185. MetaNetX MNXR100235.
- L-Glutamine [extracellular space] ⇌ L-Glutamine [periplasm]. L-glutamine transport via diffusion (extracellular to periplasm), no gene assigned. MetaNetX MNXR100259.
- Glycerol 2-phosphate [extracellular space] ⇌ Glycerol 2-phosphate [periplasm]. Glycerol-2-phosphate transport via diffusion (extracellular to periplasm), no gene assigned. MetaNetX MNXR100319.
- Glycerol [extracellular space] ⇌ Glycerol [periplasm]. Glycerol transport via diffusion (extracellular to periplasm), encoded by NOCFIE_00509 or NOCFIE_01185. Rhea 29675, 29676; MetaNetX MNXR100343.
- Glycine [extracellular space] ⇌ Glycine [periplasm]. Glycine transport via diffusion (extracellular to periplasm), no gene assigned. MetaNetX MNXR100371.
- Guanosine [extracellular space] ⇌ Guanosine [periplasm]. Guanosine transport via diffusion (extracellular to periplasm), no gene assigned. MetaNetX MNXR100433.
- H2O [extracellular space] ⇌ H2O [periplasm]. H2O transport via diffusion (extracellular to periplasm), encoded by NOCFIE_00509 or NOCFIE_01185 or NOCFIE_02527 (can also be spontaneous). Rhea 29667, 29668; MetaNetX MNXR98641.
- Hydrogen [extracellular space] ⇌ Hydrogen [periplasm]. Hydrogen transport via diffusion (extracellular to periplasm), encoded by NOCFIE_00509 or NOCFIE_01185. MetaNetX MNXR100495.
- L-Histidine [extracellular space] ⇌ L-Histidine [periplasm]. L-histidine transport via diffusion (extracellular to periplasm), no gene assigned. MetaNetX MNXR100649.
- L-Homoserine [extracellular space] ⇌ L-Homoserine [periplasm]. L-homoserine transport via diffusion (extracellular to periplasm), no gene assigned. MetaNetX MNXR100678.
- Hypoxanthine [extracellular space] ⇌ Hypoxanthine [periplasm]. Hypoxanthine transport via diffusion (extracellular to periplasm), encoded by NOCFIE_00509 or NOCFIE_01185. MetaNetX MNXR100749.
- H+ [extracellular space] ⇌ H+ [periplasm]. Proton transport via diffusion (extracellular to periplasm), encoded by NOCFIE_00509 or NOCFIE_01185. Rhea 34979, 34980; MetaNetX MNXR100765.
- Isocitrate [extracellular space] ⇌ Isocitrate [periplasm]. Citrate transport via diffusion extracellular to periplasm, no gene assigned. MetaNetX MNXR100788.
- L-Isoleucine [extracellular space] ⇌ L-Isoleucine [periplasm]. L-isoleucine transport via diffusion (extracellular to periplasm), encoded by NOCFIE_00509 or NOCFIE_01185. MetaNetX MNXR100824.
- Indole [extracellular space] ⇌ Indole [periplasm]. Indole transport via diffusion (extracellular to periplasm), no gene assigned. MetaNetX MNXR100836.
- Isethionic acid [extracellular space] ⇌ Isethionic acid [periplasm]. Isethionate transport via diffusion (extracellular to periplasm), encoded by NOCFIE_00509 or NOCFIE_01185. MetaNetX MNXR100881.
- Potassium [extracellular space] ⇌ Potassium [periplasm]. Potassium transport via diffusion (extracellular to periplasm), encoded by NOCFIE_00509 or NOCFIE_01185. Rhea 29463, 29464; MetaNetX MNXR100950.
- L-alanine-L-glutamate [extracellular space] ⇌ L-alanine-L-glutamate [periplasm]. L-alanyl-L-glutamate transport via diffusion (extracellular to periplasm), no gene assigned. Rhea 35135, 35136; MetaNetX MNXR101005.
- L-Leucine [extracellular space] ⇌ L-Leucine [periplasm]. L-leucine transport via diffusion (extracellular to periplasm), encoded by NOCFIE_00509 or NOCFIE_01185. MetaNetX MNXR101057.
- L-Lysine [extracellular space] ⇌ L-Lysine [periplasm]. L-lysine transport via diffusion (extracellular to periplasm), encoded by NOCFIE_00509 or NOCFIE_01185. MetaNetX MNXR101269.
- Melibiose [extracellular space] ⇌ Melibiose [periplasm]. Melibiose transport via diffusion (extracellular to periplasm), no gene assigned. MetaNetX MNXR138589.
- Methanol [extracellular space] ⇌ Methanol [periplasm]. Methanol transport via diffusion (extracellular to periplasm), encoded by NOCFIE_00509 or NOCFIE_01185 (can also be spontaneous). Rhea 34871, 34872; MetaNetX MNXR101464.
- L-Methionine [extracellular space] ⇌ L-Methionine [periplasm]. L-methionine transport via diffusion (extracellular to periplasm), no gene assigned. MetaNetX MNXR101493.
- Magnesium [extracellular space] ⇌ Magnesium [periplasm]. Magnesium (Mg+2) transport via diffusion (extracellular to periplasm), encoded by NOCFIE_00509 or NOCFIE_01185 or NOCFIE_04084. Rhea 29827, 29828; MetaNetX MNXR101507.
- Manganese [extracellular space] ⇌ Manganese [periplasm]. Manganese (Mn+2) transport via diffusion (extracellular to periplasm), encoded by NOCFIE_00509 or NOCFIE_01185. Rhea 28699, 28700; MetaNetX MNXR101670.
- Molybdate [extracellular space] ⇌ Molybdate [periplasm]. Molybdate transport via diffusion (extracellular to periplasm), encoded by NOCFIE_00509 or NOCFIE_01185. Rhea 34907, 34908; MetaNetX MNXR101690.
- Methanesulfonate [extracellular space] ⇌ Methanesulfonate [periplasm]. Methanesulfonate transport via diffusion (extracellular to periplasm), encoded by NOCFIE_00509 or NOCFIE_01185. MetaNetX MNXR101742.
- Sodium [extracellular space] ⇌ Sodium [periplasm]. Sodium transport via diffusion (extracellular to periplasm), encoded by NOCFIE_00509 or NOCFIE_01185. Rhea 34963, 34964; MetaNetX MNXR101804.
- Ammonium [extracellular space] ⇌ Ammonium [periplasm]. Ammonia transport via diffusion (extracellular to periplasm), encoded by NOCFIE_00509 or NOCFIE_01185 (can also be spontaneous). Rhea 28747, 28748; MetaNetX MNXR101950.
- Nickel [extracellular space] ⇌ Nickel [periplasm]. Nickel transport via diffusion (extracellular to periplasm), encoded by NOCFIE_00509 or NOCFIE_01185. Rhea 29831, 29832; MetaNetX MNXR101958.
- Nitrite [extracellular space] ⇌ Nitrite [periplasm]. Nitrite transport via diffusion (extracellular to periplasm), encoded by NOCFIE_00509 or NOCFIE_01185. Rhea 28983, 28984; MetaNetX MNXR101912.
- Nitrate [extracellular space] ⇌ Nitrate [periplasm]. Nitrate transport via diffusion (extracellular to periplasm), encoded by NOCFIE_00509 or NOCFIE_01185. Rhea 34923, 34924; MetaNetX MNXR101992.
- O2 [extracellular space] ⇌ O2 [periplasm]. Oxygen transport via diffusion (extracellular to periplasm), spontaneous (no gene). MetaNetX MNXR102090.
- Ornithine [extracellular space] ⇌ Ornithine [periplasm]. Ornithine transport via diffusion (extracellular to periplasm), no gene assigned. MetaNetX MNXR102223.
- Phenylacetaldehyde [extracellular space] ⇌ Phenylacetaldehyde [periplasm]. Phenethylacetaldehyde transport via diffusion (extracellular to periplasm), no gene assigned. MetaNetX MNXR102312.
- Phenethylamine [extracellular space] ⇌ Phenethylamine [periplasm]. Phenethylamine transport via diffusion (extracellular to periplasm), no gene assigned. Rhea 29743, 29744; MetaNetX MNXR102462.
- Phosphate [extracellular space] ⇌ Phosphate [periplasm]. Phosphate transport via diffusion (extracellular to periplasm), encoded by NOCFIE_00509 or NOCFIE_01185. Rhea 32823, 32824; MetaNetX MNXR102871.
- Propionate (n-C3:0) [extracellular space] ⇌ Propionate (n-C3:0) [periplasm]. Propionate transport via diffusion, encoded by NOCFIE_00509 or NOCFIE_01185. MetaNetX MNXR103094.
- L-Prolinylglycine [extracellular space] ⇌ L-Prolinylglycine [periplasm]. L-Prolinylglycine transport via diffusion (extracellular to periplasm), no gene assigned. MetaNetX MNXR103191.
- L-Proline [extracellular space] ⇌ L-Proline [periplasm]. L-proline transport via diffusion (extracellular to periplasm), no gene assigned. MetaNetX MNXR103213.
- Pyruvate [extracellular space] ⇌ Pyruvate [periplasm]. Pyruvate transport via diffusion (extracellular to periplasm), encoded by NOCFIE_00509 or NOCFIE_01185. MetaNetX MNXR103384.
- D-Ribose [extracellular space] ⇌ D-Ribose [periplasm]. Ribose transport via diffusion (extracellular to periplasm), no gene assigned. MetaNetX MNXR104036.
- Selenate [extracellular space] ⇌ Selenate [periplasm]. Selenate transport via diffusion (extracellular to periplasm), no gene assigned. Rhea 34887, 34888; MetaNetX MNXR104327.
- Selenite [extracellular space] ⇌ Selenite [periplasm]. Selenite transport via diffusion (extracellular to periplasm), no gene assigned. Rhea 34891, 34892; MetaNetX MNXR104325.
- Sulfite [extracellular space] ⇌ Sulfite [periplasm]. Sulfite transport via diffusion (extracellular to periplasm), encoded by NOCFIE_00509 or NOCFIE_01185. MetaNetX MNXR104460.
- Sulfate [extracellular space] ⇌ Sulfate [periplasm]. Sulfate transport via diffusion (extracellular to periplasm), encoded by NOCFIE_00509 or NOCFIE_01185. Rhea 34983, 34984; MetaNetX MNXR104469.
- Spermidine [extracellular space] ⇌ Spermidine [periplasm]. Spermidine transport via diffusion (extracellular to periplasm), no gene assigned. Rhea 35039, 35040; MetaNetX MNXR104495.
- Sulfoacetate [extracellular space] ⇌ Sulfoacetate [periplasm]. Sulfoaceate transport via diffusion (extracellular to periplasm), encoded by NOCFIE_00509 or NOCFIE_01185. MetaNetX MNXR104646.
- Taurine [extracellular space] ⇌ Taurine [periplasm]. Taurine transport via diffusion (extracellular to periplasm), encoded by NOCFIE_00509 or NOCFIE_01185. MetaNetX MNXR104733.
- Thiocyanate [extracellular space] ⇌ Thiocyanate [periplasm]. Thiocyanate transport via diffusion (extracellular to periplasm), no gene assigned. MetaNetX MNXR104749.
- Thiamin [extracellular space] ⇌ Thiamin [periplasm]. Thiamine transport via diffusion (extracellular to periplasm), no gene assigned. MetaNetX MNXR131128.
- Thiosulfate [extracellular space] ⇌ Thiosulfate [periplasm]. Thiosulfate transport via diffusion (extracellular to periplasm), encoded by NOCFIE_00509 or NOCFIE_01185. Rhea 32807, 32808; MetaNetX MNXR104966.
- Tetracycline [extracellular space] ⇌ Tetracycline [periplasm]. Tetracycline transport via diffusion (extracellular to periplasm), no gene assigned. Rhea 35239, 35240; MetaNetX MNXR104976.
- Urea [extracellular space] ⇌ Urea [periplasm]. Urea transport via diffusion (extracellular to periplasm), no gene assigned. Rhea 32799, 32800; MetaNetX MNXR105156.
- L-Valine [extracellular space] ⇌ L-Valine [periplasm]. L-valine transport via diffusion (extracellular to periplasm), encoded by NOCFIE_00509 or NOCFIE_01185. Rhea 29703, 29704; MetaNetX MNXR105190.
- L-Xylulose [extracellular space] ⇌ L-Xylulose [periplasm]. L-xylulose transport via diffusion (extracellular to periplasm), no gene assigned. MetaNetX MNXR138931.
- D-Xylose [extracellular space] ⇌ D-Xylose [periplasm]. D-xylose transport via diffusion (extracellular to periplasm), no gene assigned. MetaNetX MNXR105270.
- Zinc [extracellular space] ⇌ Zinc [periplasm]. Zinc (Zn+2) transport via diffusion (extracellular to periplasm), encoded by NOCFIE_00509 or NOCFIE_01185. Rhea 29351, 29352; MetaNetX MNXR105280.

Genes: NOCFIE_00509, NOCFIE_01185, NOCFIE_01940, NOCFIE_02527, NOCFIE_04084

Subsystem: Transport, Outer Membrane Porin